# Valine, leucine and isoleucine degradation - Pseudomonas syringae pv. tagetis
KEGG pathway psyi00280
Organism: Pseudomonas syringae pv. tagetis (Prokaryotes > Bacteria > other Gammaproteobacteria > Pseudomonas)
Projected from a reference pathway through KEGG orthologs, so not all of it need apply to this organism.
Class: Metabolism > Amino acid metabolism

Leucine degradation, leucine => acetoacetate + acetyl-CoA (module M00036, partly present)
1. L-Leucine <=> 4-Methyl-2-oxopentanoate. L-Leucine + 2-Oxoglutarate <=> 4-Methyl-2-oxopentanoate + L-Glutamate (R01090, EC 2.6.1.42). Catalysed by branched-chain amino acid aminotransferase: MME58_05700.
2. 4-Methyl-2-oxopentanoate + Enzyme N6-(lipoyl)lysine => [Dihydrolipoyllysine-residue (2-methylpropanoyl)transferase] S-(3-methylbutanoyl)dihydrolipoyllysine. Reaction R07601 then R07602. No gene is listed for this step.
3. [Dihydrolipoyllysine-residue (2-methylpropanoyl)transferase] S-(3-methylbutanoyl)dihydrolipoyllysine => 3-Methylbutanoyl-CoA + Enzyme N6-(dihydrolipoyl)lysine. Reaction R04097. No gene is listed for this step.
4. Enzyme N6-(dihydrolipoyl)lysine => Enzyme N6-(lipoyl)lysine. Enzyme N6-(dihydrolipoyl)lysine + NAD+ <=> Enzyme N6-(lipoyl)lysine + NADH + H+ (R07618, EC 1.8.1.4). Catalysed by dihydrolipoyl dehydrogenase: lpdA (MME58_10320).
5. From the product of step 3: 3-Methylbutanoyl-CoA => 3-Methylcrotonyl-CoA. 3-Methylbutanoyl-CoA + FAD <=> 3-Methylcrotonyl-CoA + FADH2 (R04095, EC 1.3.8.4, 1.3.8.7). Catalysed by acyl-CoA dehydrogenase: MME58_13080; isovaleryl-CoA dehydrogenase: MME58_13055.
6. 3-Methylcrotonyl-CoA => 3-Methylglutaconyl-CoA. ATP + 3-Methylcrotonyl-CoA + HCO3- <=> ADP + Orthophosphate + 3-Methylglutaconyl-CoA (R04138, EC 6.4.1.4). Catalysed by 3-methylcrotonyl-CoA carboxylase alpha subunit: MME58_13040; 3-methylcrotonyl-CoA carboxylase beta subunit: MME58_13050.
7. 3-Methylglutaconyl-CoA <=> (S)-3-Hydroxy-3-methylglutaryl-CoA. (S)-3-Hydroxy-3-methylglutaryl-CoA <=> 3-Methylglutaconyl-CoA + H2O (R02085, EC 4.2.1.18). Catalysed by methylglutaconyl-CoA hydratase: MME58_13045.
8. (S)-3-Hydroxy-3-methylglutaryl-CoA => Acetoacetate. (S)-3-Hydroxy-3-methylglutaryl-CoA <=> Acetyl-CoA + Acetoacetate (R01360, EC 4.1.3.4). Catalysed by hydroxymethylglutaryl-CoA lyase: MME58_13065.

Further reactions
Propanoyl-CoA => (S)-Methylmalonyl-CoA. ATP + Propanoyl-CoA + HCO3- <=> ADP + Orthophosphate + (S)-Methylmalonyl-CoA (R01859, EC 6.4.1.3). Catalysed by acetyl-CoA/propionyl-CoA/long-chain acyl-CoA carboxylase, biotin carboxylase, biotin carboxyl carrier protein: MME58_02140.
(S)-2-Methylbutanoyl-CoA => 2-Methylbut-2-enoyl-CoA. (S)-2-Methylbutanoyl-CoA + Acceptor <=> 2-Methylbut-2-enoyl-CoA + Reduced acceptor (R03172, EC 1.3.8.7). Catalysed by acyl-CoA dehydrogenase: MME58_13080.
2-Methylbut-2-enoyl-CoA => (2S,3S)-3-Hydroxy-2-methylbutanoyl-CoA. (2S,3S)-3-Hydroxy-2-methylbutanoyl-CoA <=> 2-Methylbut-2-enoyl-CoA + H2O (R04204, EC 4.2.1.17). Catalysed by enoyl-CoA hydratase: MME58_15435; 3-hydroxyacyl-CoA dehydrogenase / enoyl-CoA hydratase / 3-hydroxybutyryl-CoA epimerase / enoyl-CoA isomerase: fadB (MME58_16865).
(2S,3S)-3-Hydroxy-2-methylbutanoyl-CoA <=> 2-Methylacetoacetyl-CoA. (2S,3S)-3-Hydroxy-2-methylbutanoyl-CoA + NAD+ <=> 2-Methylacetoacetyl-CoA + NADH + H+ (R04203, EC 1.1.1.35). Catalysed by 3-hydroxyacyl-CoA dehydrogenase / enoyl-CoA hydratase / 3-hydroxybutyryl-CoA epimerase / enoyl-CoA isomerase: fadB.
2-Methylacetoacetyl-CoA => Propanoyl-CoA + Acetyl-CoA. Propanoyl-CoA + Acetyl-CoA <=> CoA + 2-Methylacetoacetyl-CoA (R00927, EC 2.3.1.16). Catalysed by acetyl-CoA acyltransferase: fadA (MME58_16860).
Acetyl-CoA <=> Acetoacetyl-CoA. 2 Acetyl-CoA <=> CoA + Acetoacetyl-CoA (R00238, EC 2.3.1.16, 2.3.1.9). Catalysed by acetyl-CoA C-acetyltransferase: MME58_02880, MME58_03920, MME58_14240, MME58_15440; acetyl-CoA acyltransferase: fadA.
2-Methylpropanoyl-CoA => 2-Methylprop-2-enoyl-CoA. 2-Methylpropanoyl-CoA + Acceptor <=> 2-Methylprop-2-enoyl-CoA + Reduced acceptor (R02661, EC 1.3.8.7). Catalysed by acyl-CoA dehydrogenase: MME58_13080.
2-Methylprop-2-enoyl-CoA => (S)-3-Hydroxyisobutyryl-CoA. 2-Methylprop-2-enoyl-CoA + H2O <=> (S)-3-Hydroxyisobutyryl-CoA (R04224, EC 4.2.1.17). Catalysed by enoyl-CoA hydratase: MME58_15435; 3-hydroxyacyl-CoA dehydrogenase / enoyl-CoA hydratase / 3-hydroxybutyryl-CoA epimerase / enoyl-CoA isomerase: fadB.
(S)-3-Hydroxyisobutyrate <=> (S)-Methylmalonate semialdehyde. (S)-3-Hydroxyisobutyrate + NAD+ <=> (S)-Methylmalonate semialdehyde + NADH + H+ (R05066, EC 1.1.1.31). Catalysed by 3-hydroxyisobutyrate dehydrogenase: mmsB (MME58_03110), MME58_18090.
(S)-Methylmalonate semialdehyde => Methylmalonate. (S)-Methylmalonate semialdehyde + NAD+ + H2O <=> Methylmalonate + NADH + H+ (R03869, EC 1.2.1.3). Catalysed by aldehyde dehydrogenase (NAD+): MME58_17420, MME58_18085.
3-Methylcrotonyl-CoA <=> 3-Hydroxyisovaleryl-CoA. 3-Hydroxyisovaleryl-CoA <=> 3-Methylcrotonyl-CoA + H2O (R04137, EC 4.2.1.17). Catalysed by enoyl-CoA hydratase: MME58_15435; 3-hydroxyacyl-CoA dehydrogenase / enoyl-CoA hydratase / 3-hydroxybutyryl-CoA epimerase / enoyl-CoA isomerase: fadB.
Acetoacetate <=> Acetoacetyl-CoA. Succinyl-CoA + Acetoacetate <=> Succinate + Acetoacetyl-CoA (R00410, EC 2.8.3.5). Catalysed by 3-oxoacid CoA-transferase subunit A: MME58_16595; 3-oxoacid CoA-transferase subunit B: MME58_16600.
L-Valine <=> 3-Methyl-2-oxobutanoic acid. L-Valine + 2-Oxoglutarate <=> 3-Methyl-2-oxobutanoic acid + L-Glutamate (R01214, EC 2.6.1.42). Catalysed by branched-chain amino acid aminotransferase: MME58_05700.
2-Methyl-3-oxopropanoate => Propanoyl-CoA. 2-Methyl-3-oxopropanoate + CoA + NAD+ <=> Propanoyl-CoA + CO2 + NADH + H+ (R00922, EC 1.2.1.27). Catalysed by malonate-semialdehyde dehydrogenase (acetylating) / methylmalonate-semialdehyde dehydrogenase: MME58_03040, MME58_03105, MME58_16770.
L-Isoleucine <=> (S)-3-Methyl-2-oxopentanoic acid. L-Isoleucine + 2-Oxoglutarate <=> (S)-3-Methyl-2-oxopentanoic acid + L-Glutamate (R02199, EC 2.6.1.42). Catalysed by branched-chain amino acid aminotransferase: MME58_05700.
L-3-Aminoisobutanoate <=> (S)-Methylmalonate semialdehyde. L-Alanine + (S)-Methylmalonate semialdehyde <=> Pyruvate + L-3-Aminoisobutanoate (R04187, EC 2.6.1.18). Catalysed by beta-alanine--pyruvate transaminase: MME58_03035.
L-3-Aminoisobutanoate <=> (S)-Methylmalonate semialdehyde. L-3-Aminoisobutanoate + 2-Oxoglutarate <=> (S)-Methylmalonate semialdehyde + L-Glutamate (R04188, EC 2.6.1.22). Catalysed by 4-aminobutyrate aminotransferase / (S)-3-amino-2-methylpropionate transaminase / 5-aminovalerate transaminase: gabT (MME58_00375).
